Taurine and hypotaurine metabolism in Wolbachia sp. subsp. Brugia malayi (strain TRS)
Subsystem of Path2Models BMID000000141704, a genome-scale metabolic model of Wolbachia sp. subsp. Brugia malayi (strain TRS). It holds 1 reaction and 3 genes.
The model assigns no subsystems; reactions are grouped by the KEGG pathway of their KEGG reaction, so a group may be only a fragment of its pathway. Arrows are two-way because the pipeline did not curate directions.

1. L-glutamate:NAD+ oxidoreductase (deaminating) (MNXR32818_i), EC 1.4.1.2, 1.4.1.3, 1.4.1.4
   H2O + NAD(+) + L-glutamate <=> H(+) + NADH(2-) + NH4(+) + 2-oxoglutarate  (intracellular)
   Genes: Wbm0182 or Wbm0002 or MetaCyc_GH18_213_MONOMER

Genes: Wbm0182, Wbm0002, MetaCyc_GH18_213_MONOMER